Cardiolipin Biosynthesis CL(22:5(7Z,10Z,13Z,16Z,19Z)/22:5(7Z,10Z,13Z,16Z,19Z)/22:6(4Z,7Z,10Z,13Z,16Z,19Z)/22:6(4Z,7Z,10Z,13Z,16Z,19Z)) (SMP0095614, PW096635)

Organism: Rattus norvegicus
Category: Metabolic

Summary
Cardiolipin (CL) is an important component of the inner mitochondrial membrane where it constitutes about 20% of the total lipid composition. It is essential for the optimal function of numerous enzymes that are involved in mitochondrial energy metabolism (Wikipedia). Cardiolipin biosynthesis occurs mainly in the mitochondria, but there also exists an alternative synthesis route for CDP-diacylglycerol that takes place in the endoplasmic reticulum. This second route may supplement this pathway. All membrane-localized enzymes are coloured dark green in the image. First, dihydroxyacetone phosphate (or glycerone phosphate) from glycolysis is used by the cytosolic enzyme glycerol-3-phosphate dehydrogenase [NAD(+)] to synthesize sn-glycerol 3-phosphate. Second, the mitochondrial outer membrane enzyme glycerol-3-phosphate acyltransferase esterifies an acyl-group to the sn-1 position of sn-glycerol 3-phosphate to form 1-acyl-sn-glycerol 3-phosphate (lysophosphatidic acid or LPA). Third, the enzyme 1-acyl-sn-glycerol-3-phosphate acyltransferase converts LPA into phosphatidic acid (PA or 1,2-diacyl-sn-glycerol 3-phosphate) by esterifying an acyl-group to the sn-2 position of the glycerol backbone. PA is then transferred to the inner mitochondrial membrane to continue cardiolipin synthesis. Fourth, magnesium-dependent phosphatidate cytidylyltransferase catalyzes the conversion of PA into CDP-diacylglycerol. Fifth, CDP-diacylglycerol--glycerol-3-phosphate 3-phosphatidyltransferase synthesizes phosphatidylglycerophosphate (PGP). Sixth, phosphatidylglycerophosphatase and protein-tyrosine phosphatase dephosphorylates PGP to form phosphatidylglycerol (PG). Last, cardiolipin synthase catalyzes the synthesis of cardiolipin by transferring a phosphatidyl group from a second CDP-diacylglycerol to PG. It requires a divalent metal cation cofactor.

Proteins
Phosphatidate cytidylyltransferase (Cds2, G3V8W2); Phosphatidylglycerophosphatase and protein-tyrosine phosphatase 1 (Ptpmt1, G3V7B6); CDP-diacylglycerol--glycerol-3-phosphate 3-phosphatidyltransferase (Pgs1, D4A5W8); Cardiolipin synthase (CMP-forming) (Crls1, Q5U2V5); Glycerol-3-phosphate dehydrogenase [NAD(+)] (Gpd1l, D3ZAP9); Glycerol-3-phosphate acyltransferase 2, mitochondrial (Gpat2, D3ZI76); 1-acylglycerol-3-phosphate O-acyltransferase 1

Metabolites
CDP-DG(22:5(7Z,10Z,13Z,16Z,19Z)/22:5(7Z,10Z,13Z,16Z,19Z)); CDP-DG(22:6(4Z,7Z,10Z,13Z,16Z,19Z)/22:6(4Z,7Z,10Z,13Z,16Z,19Z)); CL(22:5(7Z,10Z,13Z,16Z,19Z)/22:5(7Z,10Z,13Z,16Z,19Z)/22:6(4Z,7Z,10Z,13Z,16Z,19Z)/22:6(4Z,7Z,10Z,13Z,16Z,19Z)); Clupanodonoyl-CoA; Coenzyme A; Cytidine monophosphate; Cytidine triphosphate; Dihydroxyacetone phosphate; Glycerol 3-phosphate; Hydrogen Ion; LPA(22:5(7Z,10Z,13Z,16Z,19Z)/0:0); NAD; NADH; PA(22:5(7Z,10Z,13Z,16Z,19Z)/22:5(7Z,10Z,13Z,16Z,19Z)); PG(22:5(7Z,10Z,13Z,16Z,19Z)/22:5(7Z,10Z,13Z,16Z,19Z)); PGP(22:5(7Z,10Z,13Z,16Z,19Z)/22:5(7Z,10Z,13Z,16Z,19Z)); Phosphate; Pyrophosphate; Water

Reactions
1. NADH + Dihydroxyacetone phosphate + Hydrogen Ion => NAD + Glycerol 3-phosphate; catalysed by Glycerol-3-phosphate dehydrogenase [NAD(+)], cytoplasmic (Gpd1l)
2. Clupanodonoyl-CoA + Glycerol 3-phosphate => Coenzyme A + LPA(22:5(7Z,10Z,13Z,16Z,19Z)/0:0); catalysed by Glycerol-3-phosphate acyltransferase 2, mitochondrial (Gpat2)
3. Clupanodonoyl-CoA + LPA(22:5(7Z,10Z,13Z,16Z,19Z)/0:0) => Coenzyme A + PA(22:5(7Z,10Z,13Z,16Z,19Z)/22:5(7Z,10Z,13Z,16Z,19Z)); catalysed by 1-acylglycerol-3-phosphate O-acyltransferase 1
4. Transport: PA(22:5(7Z,10Z,13Z,16Z,19Z)/22:5(7Z,10Z,13Z,16Z,19Z)) [Mitochondrial Outer Membrane] => PA(22:5(7Z,10Z,13Z,16Z,19Z)/22:5(7Z,10Z,13Z,16Z,19Z)) [Mitochondrial Inner Membrane]
5. Cytidine triphosphate + PA(22:5(7Z,10Z,13Z,16Z,19Z)/22:5(7Z,10Z,13Z,16Z,19Z)) => CDP-DG(22:5(7Z,10Z,13Z,16Z,19Z)/22:5(7Z,10Z,13Z,16Z,19Z)) + Pyrophosphate; catalysed by Phosphatidate cytidylyltransferase (Cds2); EC 2.7.7.41
6. CDP-DG(22:5(7Z,10Z,13Z,16Z,19Z)/22:5(7Z,10Z,13Z,16Z,19Z)) + Glycerol 3-phosphate => Cytidine monophosphate + PGP(22:5(7Z,10Z,13Z,16Z,19Z)/22:5(7Z,10Z,13Z,16Z,19Z)); catalysed by CDP-diacylglycerol--glycerol-3-phosphate 3-phosphatidyltransferase (Pgs1); EC 2.7.8.5
7. Water + PGP(22:5(7Z,10Z,13Z,16Z,19Z)/22:5(7Z,10Z,13Z,16Z,19Z)) => PG(22:5(7Z,10Z,13Z,16Z,19Z)/22:5(7Z,10Z,13Z,16Z,19Z)) + Phosphate; catalysed by Phosphatidylglycerophosphatase and protein-tyrosine phosphatase 1 (Ptpmt1)
8. PG(22:5(7Z,10Z,13Z,16Z,19Z)/22:5(7Z,10Z,13Z,16Z,19Z)) + CDP-DG(22:6(4Z,7Z,10Z,13Z,16Z,19Z)/22:6(4Z,7Z,10Z,13Z,16Z,19Z)) => Cytidine monophosphate + CL(22:5(7Z,10Z,13Z,16Z,19Z)/22:5(7Z,10Z,13Z,16Z,19Z)/22:6(4Z,7Z,10Z,13Z,16Z,19Z)/22:6(4Z,7Z,10Z,13Z,16Z,19Z)); catalysed by Cardiolipin synthase (CMP-forming) (Crls1)

Linked pathways
Glycolysis via Dihydroxyacetone phosphate